Generic genome-scale metabolic model of Homo sapiens (QuantitativeBiology/ai-hackathon-humangem): Pentose phosphate pathway
Organism: Homo sapiens
26 reactions and 25 genes.

reaction | equation | compartment | EC | gene rule | PMID
MAR04351: D-ribose-5-phosphate aldose-ketose-isomerase | ribose-5-phosphate <=> ribulose-5-phosphate | endoplasmic reticulum | 5.3.1.6 | RPIA | 14690456, 14988808, 15234337, 2843500
MAR04354: D-Ribose 1,5-phosphomutase | ribose-1-phosphate <=> ribose-5-phosphate | cytosol | 5.4.2.2, 5.4.2.7 | PGM2 | 14953458, 3023765, 5769188, 8050998
MAR04052: ATP:D-ribose-5-phosphate diphosphotransferase | ATP + ribose-5-phosphate => AMP + H+ + PRPP | cytosol | 2.7.6.1 | PRPS2 or PRPS1 or PRPS1L1 | 11101685, 7572345
MAR04350: ATP:D-ribose 5-phosphotransferase | ADP + H+ + ribose-5-phosphate <=> ATP + ribose | cytosol | 2.7.1.15 | RBKS | 13295274, 17618002
MAR04841: aldehyde dehydrogenase [NAD(P)(+)] (ribose) | H+ + NADH + ribose <=> NAD+ + ribitol | cytosol | 1.2.1.5 | ALDH3B1 or ALDH3A1 or ALDH3B2 or ALDH1A3 | 15234337
MAR04352: D-ribose-5-phosphate aldose-ketose-isomerase | ribose-5-phosphate <=> ribulose-5-phosphate | cytosol | 5.3.1.6 | RPIA | 14690456, 14988808, 15234337, 2843500
MAR04477: D-Ribulose-5-phosphate 3-epimerase | D-xylulose-5-phosphate <=> ribulose-5-phosphate | cytosol | 5.1.3.1 | RPE or RPEL1 | 15234337, 234468, 2843500
MAR04501: transketolase (D-xylulose-5-phosphate) | D-xylulose-5-phosphate + ribose-5-phosphate <=> D-glyceraldehyde 3-phosphate + sedoheptulose-7-phosphate | cytosol | 2.2.1.1 | TKTL1 or TKTL2 or TKT | 13385248, 2495942
MAR04398: deoxyribose-phosphate aldolase | 2-deoxy-D-ribose-5-phosphate <=> acetaldehyde + D-glyceraldehyde 3-phosphate | cytosol | 4.1.2.4 | DERA | 4989681, 9226884
MAR04404: D-Fructose 6-phosphate:D-glyceraldehyde-3-phosphate glycolaldehyde transferase | D-xylulose-5-phosphate + erythrose-4-phosphate <=> fructose-6-phosphate + D-glyceraldehyde 3-phosphate | cytosol | 2.2.1.1 | TKTL1 or TKTL2 or TKT | 234468, 2495942, 2843500, 3089282, 5141430, 7115375, 7154948, 9924800
MAR04565: sedoheptulose-7-phosphate:D-glyceraldehyde-3-phosphate glyceronetransferase | D-glyceraldehyde 3-phosphate + sedoheptulose-7-phosphate <=> erythrose-4-phosphate + fructose-6-phosphate | cytosol | 2.2.1.2 | TALDO1 | 8549825
MAR04567: ATP:Sedoheptulose 7-phosphate 1-phosphotransferase | ATP + sedoheptulose-7-phosphate => ADP + H+ + sedoheptulose-1,7-bisphosphate | cytosol | 2.7.1.11 | PFKP or PFKL | 4084320, 4272358
MAR20070 | H2O + sedoheptulose-1,7-bisphosphate => Pi + sedoheptulose-7-phosphate | cytosol | 3.1.3.11 | - | 6998788
MAR09799: ATP:sedoheptulose 7-phosphate | ATP + sedoheptulose <=> ADP + H+ + sedoheptulose-7-phosphate | cytosol | 2.7.1.14 | SHPK | -
MAR04710: 2-deoxy-D-ribose 1-phosphate 1,5-phosphomutase | 2-deoxy-D-ribose-1-phosphate <=> 2-deoxy-D-ribose-5-phosphate | cytosol | 5.4.2.7 | PGM2 | 3023765
MAR08074: ATP:2-deoxy-D-ribose 5-phosphotransferase | ATP + deoxyribose => 2-deoxy-D-ribose-5-phosphate + ADP + H+ | cytosol | 2.7.1.15 | RBKS | -
MAR08971: Glucose 6-Phosphate Dehydrogenase | glucose-6-phosphate + NADP+ => glucono-1,5-lactone-6-phosphate + H+ + NADPH | cytosol | 1.1.1.49 | G6PD | 13575411, 15774558, 16756494, 2753047, 4169027, 4382012
MAR04625: 6-Phospho-D-glucono-1,5-lactone lactonohydrolase | glucono-1,5-lactone-6-phosphate + H2O => 6-phospho-D-gluconate + H+ | cytosol | 3.1.1.31 | PGLS | 3858849, 3932573, 6852020, 971315
MAR04474: Phosphogluconate dehydrogenase | 6-phospho-D-gluconate + NADP+ => CO2 + NADPH + ribulose-5-phosphate | cytosol | 1.1.1.44 | PGD | 12398160, 1504088, 15558954, 16756494, 2753047, 3943305, 6212636, 7194116, 7225115, 7623792, 4382012, 13575411
MAR04476: ATP:D-gluconate 6-phosphotransferase | 6-phospho-D-gluconate + ADP + H+ <=> ATP + D-gluconic acid | cytosol | 2.3.1.57 | IDNK | 10978316
MAR09800: ATP:sedoheptulose 1-phosphotransferase | ATP + sedoheptulose <=> ADP + H+ + sedoheptulose-1-phosphate | cytosol | 2.7.1.3 | - | -
MAR09992: L-Arabinitol 4-Dehydrogenase | NAD+ + D-Arabitol <=> H+ + L-xylulose + NADH | cytosol | 3.1.1.4 | - | 16435225
MAR04304: D-glucose-6-phosphate:NADP+ 1-oxidoreductase | glucose-6-phosphate + NADP+ => glucono-1,5-lactone-6-phosphate + H+ + NADPH | endoplasmic reticulum | 1.1.1.49 | G6PD | 15774558, 16756494, 2753047, 4169027
MAR04623: 6-Phospho-D-glucono-1,5-lactone lactonohydrolase | glucono-1,5-lactone-6-phosphate + H2O => 6-phospho-D-gluconate + H+ | endoplasmic reticulum | 3.1.1.31 | H6PD | 3858849, 3932573, 6852020, 971315
MAR04473: 6-phospho-D-gluconate:NADP+ 2-oxidoreductase (decarboxylating) | 6-phospho-D-gluconate + NADP+ => CO2 + NADPH + ribulose-5-phosphate | endoplasmic reticulum | 1.1.1.44 | - | 12398160, 1504088, 15558954, 16756494, 2753047, 3943305, 6212636, 7194116, 7225115, 7623792
MAR08653: D-glucose-6-phosphate:NAD+ 1-oxidoreductase | glucono-1,5-lactone-6-phosphate + H+ + NADH <=> glucose-6-phosphate + NAD+ | endoplasmic reticulum | 3.1.1.31 | H6PD | -